Pathway: Metabolic pathways - Lichenicola cladoniae (part 8 of 8)
KEGG pathway lck01100
Organism: Lichenicola cladoniae (Prokaryotes > Bacteria > Alphaproteobacteria > Lichenicola)
Projected from a reference pathway through KEGG orthologs, so not all of it need apply to this organism.

[Further reactions]
  Peptide <=> L-Proline. Peptide + H2O <=> L-Proline + Peptide (R00135, EC 3.4.11.5). Catalysed by proline iminopeptidase: pip (HN018_03020), pip (HN018_13860).
  4-Hydroxy-2-oxoglutarate <=> Glyoxylate. 4-Hydroxy-2-oxoglutarate <=> Pyruvate + Glyoxylate (R00470, EC 4.1.3.42). Catalysed by 2-dehydro-3-deoxyphosphogluconate aldolase / (4S)-4-hydroxy-2-oxoglutarate aldolase: eda.
  Nitrile <=> Ammonia. Nitrile + 2 H2O <=> Carboxylate + Ammonia (R00540, EC 3.5.5.1). Catalysed by nitrilase: HN018_07245.
  L-Asparagine <=> L-Aspartate. ATP + L-Aspartate + L-Glutamine + H2O <=> AMP + Diphosphate + L-Asparagine + L-Glutamate (R00578, EC 6.3.5.4). Catalysed by asparagine synthase (glutamine-hydrolysing): asnB (HN018_11620).
  ITP <=> IMP. ITP + H2O <=> IMP + Diphosphate (R00720, EC 3.6.1.66). Catalysed by XTP/dITP diphosphohydrolase: rdgB; nucleoside triphosphate diphosphatase: mazG.
  ITP <=> IDP. ATP + IDP <=> ADP + ITP (R00722, EC 2.7.4.6). Catalysed by nucleoside-diphosphate kinase: ndk.
  Ethanol <=> Acetaldehyde. Ethanol + NADP+ <=> Acetaldehyde + NADPH + H+ (R00746, EC 1.1.1.2). Catalysed by alcohol dehydrogenase (NADP+): HN018_06110, HN018_16300, HN018_25790.
  Ethanol <=> Acetaldehyde. Ethanol + NAD+ <=> Acetaldehyde + NADH + H+ (R00754, EC 1.1.1.1). Catalysed by S-(hydroxymethyl)glutathione dehydrogenase / alcohol dehydrogenase: HN018_17740; alcohol dehydrogenase, propanol-preferring: HN018_18250, HN018_25320, adhP.
  Sucrose 6'-phosphate <=> UDP-glucose. UDP-glucose + D-Fructose 6-phosphate <=> UDP + Sucrose 6'-phosphate (R00766, EC 2.4.1.14). Catalysed by sucrose-phosphate synthase: HN018_05115.
  Mannitol <=> D-Fructose. Mannitol + NAD+ <=> D-Fructose + NADH + H+ (R00868, EC 1.1.1.67). Catalysed by mannitol 2-dehydrogenase: HN018_17630.
  D-Sorbitol <=> D-Fructose. D-Sorbitol + NAD+ <=> D-Fructose + NADH + H+ (R00875, EC 1.1.1.14, 1.1.1.-). Catalysed by L-iditol 2-dehydrogenase: HN018_04160, HN018_20405; galactitol 2-dehydrogenase / sorbitol dehydrogenase: HN018_00185, HN018_13780, HN018_18150.
  Dolichyl phosphate D-mannose <=> GDP-mannose + Dolichyl phosphate. GDP-mannose + Dolichyl phosphate <=> GDP + Dolichyl phosphate D-mannose (R01009, EC 2.4.1.83). Catalysed by dolichol-phosphate mannosyltransferase: HN018_18760.
  D-Ribose <=> D-Ribose 5-phosphate. ATP + D-Ribose <=> ADP + D-Ribose 5-phosphate (R01051, EC 2.7.1.15). Catalysed by ribokinase: HN018_14260.
  Acyl-[acyl-carrier protein] <=> trans-2,3-Dehydroacyl-[acyl-carrier protein]. Acyl-[acyl-carrier protein] + NADP+ <=> trans-2,3-Dehydroacyl-[acyl-carrier protein] + NADPH + H+ (R01404, EC 1.3.1.10). Catalysed by enoyl-[acyl-carrier protein] reductase I: fabI.
  1,4-beta-D-Xylan <=> D-Xylose. D-Xylose + 1,4-beta-D-Xylan <=> 1,4-beta-D-Xylan + H2O (R01433, EC 3.2.1.37). Catalysed by xylan 1,4-beta-xylosidase: HN018_07565.
  D-Xylose <=> D-Xylonolactone. D-Xylose + NAD+ <=> D-Xylonolactone + NADH + H+ (R01429, EC 1.1.1.175). Catalysed by D-xylose 1-dehydrogenase: HN018_04555.
  D-Xylonolactone <=> D-Xylonate. D-Xylonolactone + H2O <=> D-Xylonate (R02427, EC 3.1.1.110). Catalysed by xylono-1,5-lactonase: HN018_08005.
  D-Xylonate <=> 2-Dehydro-3-deoxy-D-xylonate. D-Xylonate <=> 2-Dehydro-3-deoxy-D-xylonate + H2O (R02429, EC 4.2.1.82). Catalysed by xylonate dehydratase: HN018_07625.
  D-Xylose <=> D-Xylulose (R01432, EC 5.3.1.5). Catalysed by xylose isomerase: xylA.
  Cob(I)alamin <=> Cobamide coenzyme. ATP + Cob(I)alamin <=> Triphosphate + Cobamide coenzyme (R01492, EC 2.5.1.17). Catalysed by cob(I)alamin adenosyltransferase: HN018_13845; cob(I)alamin adenosyltransferase: cobO.
  Pyridoxal <=> Pyridoxine. Pyridoxine + NADP+ <=> Pyridoxal + NADPH + H+ (R01708, EC 1.1.1.65). Catalysed by pyridoxine 4-dehydrogenase: HN018_02465, HN018_07360.
  Pyridoxal <=> Pyridoxamine. Pyridoxamine + H2O + Oxygen <=> Pyridoxal + Ammonia + Hydrogen peroxide (R01710, EC 1.4.3.5). Catalysed by pyridoxamine 5'-phosphate oxidase: HN018_15450, pdxH.
  Pyridoxal <=> Pyridoxine. Pyridoxine + Oxygen <=> Pyridoxal + Hydrogen peroxide (R01711, EC 1.4.3.5). Catalysed by pyridoxamine 5'-phosphate oxidase: HN018_15450, pdxH.
  (R)-S-Lactoylglutathione <=> (R)-Lactate. (R)-S-Lactoylglutathione + H2O <=> Glutathione + (R)-Lactate (R01736, EC 3.1.2.6). Catalysed by hydroxyacylglutathione hydrolase: HN018_03250.
  2-Keto-D-gluconic acid <=> D-Gluconic acid. D-Gluconic acid + FAD <=> 2-Keto-D-gluconic acid + FADH2 (R01741, EC 1.1.99.3). Catalysed by gluconate 2-dehydrogenase alpha chain: HN018_22855.
  O-Acetyl-L-homoserine <=> L-Homoserine. Acetyl-CoA + L-Homoserine <=> CoA + O-Acetyl-L-homoserine (R01776, EC 2.3.1.31). Catalysed by homoserine O-acetyltransferase/O-succinyltransferase: HN018_16630, HN018_19205.
  N-Methylhistamine <=> Methylimidazole acetaldehyde. N-Methylhistamine + H2O + Oxygen <=> Methylimidazole acetaldehyde + Ammonia + Hydrogen peroxide (R04674, EC 1.4.3.4). Catalysed by monoamine oxidase: HN018_01170, HN018_08895, HN018_09710.
  Mannitol <=> D-Mannitol 1-phosphate. D-Mannitol 1-phosphate + H2O <=> Mannitol + Orthophosphate (R02167, EC 3.1.3.22). Catalysed by mannitol-1-/sugar-/sorbitol-6-phosphatase: HN018_11800.
  Nicotinamide D-ribonucleotide <=> NAD+. NAD+ + H2O <=> AMP + Nicotinamide D-ribonucleotide (R00103, EC 3.6.1.22, 3.6.1.9). Catalysed by NAD+ diphosphatase: nudC; nucleoside triphosphate diphosphatase: mazG.
  Nicotinamide D-ribonucleotide <=> NAD+. ATP + Nicotinamide D-ribonucleotide <=> Diphosphate + NAD+ (R00137, EC 2.7.7.18). Catalysed by nicotinate-nucleotide adenylyltransferase: HN018_16490.
  Nicotinamide D-ribonucleotide <=> Nicotinate D-ribonucleotide. Nicotinamide D-ribonucleotide + H2O <=> Nicotinate D-ribonucleotide + Ammonia (R02322, EC 3.5.1.42). Catalysed by nicotinamide-nucleotide amidase: HN018_09155, HN018_09795.
  L-Rhamnose <=> L-Rhamnulose (R02437, EC 5.3.1.14). Catalysed by L-rhamnose isomerase / sugar isomerase: rhaI (HN018_18195).
  2,4-Diketo-3-deoxy-L-fuconate <=> (S)-Lactate. 2,4-Diketo-3-deoxy-L-fuconate + H2O <=> (S)-Lactate + Pyruvate (R10691, EC 3.7.1.26). Catalysed by 2,4-didehydro-3-deoxy-L-rhamnonate hydrolase: HN018_15950.
  Deoxycytidine <=> Deoxyuridine. Deoxycytidine + H2O <=> Deoxyuridine + Ammonia (R02485, EC 3.5.4.5). Catalysed by cytidine deaminase: HN018_14240.
  Deoxyuridine <=> dUMP. ATP + Deoxyuridine <=> ADP + dUMP (R02099, EC 2.7.1.21). Catalysed by thymidine kinase: HN018_17685.
  (R)-Lactaldehyde <=> Methylglyoxal. (R)-Lactaldehyde + NAD+ <=> Methylglyoxal + NADH + H+ (R02527, EC 1.1.1.79). Catalysed by glyoxylate/hydroxypyruvate reductase: HN018_02350, HN018_03460, HN018_03980, HN018_22640.
  (R)-S-Lactoylglutathione <=> Methylglyoxal. (R)-S-Lactoylglutathione <=> Glutathione + Methylglyoxal (R02530, EC 4.4.1.5). Catalysed by lactoylglutathione lyase: HN018_08485, gloA (HN018_09940).
  beta-D-Fructose 6-phosphate <=> alpha-D-Glucose 6-phosphate. alpha-D-Glucose 6-phosphate <=> beta-D-Fructose 6-phosphate (R02740, EC 5.3.1.9). Catalysed by glucose-6-phosphate isomerase, archaeal: HN018_00210, HN018_24350; transaldolase / glucose-6-phosphate isomerase: HN018_18990.
  2-Deoxy-D-ribose 5-phosphate <=> D-Glyceraldehyde 3-phosphate. 2-Deoxy-D-ribose 5-phosphate <=> D-Glyceraldehyde 3-phosphate + Acetaldehyde (R01066, EC 4.1.2.4). Catalysed by deoxyribose-phosphate aldolase: deoC (HN018_20390).
  2-Deoxy-D-ribose 5-phosphate <=> Deoxyribose. 2-Deoxy-D-ribose 5-phosphate + ADP <=> Deoxyribose + ATP (R02750, EC 2.7.1.15, 2.7.1.229). Catalysed by ribokinase: HN018_14260; deoxyribokinase: rbsK (HN018_20360).
  3-Oxoacyl-[acyl-carrier protein] <=> (3R)-3-Hydroxyacyl-[acyl-carrier protein]. (3R)-3-Hydroxyacyl-[acyl-carrier protein] + NADP+ <=> 3-Oxoacyl-[acyl-carrier protein] + NADPH + H+ (R02767, EC 1.1.1.100). Catalysed by 3-oxoacyl-[acyl-carrier protein] reductase: HN018_01085, HN018_04530, HN018_08020, HN018_09415, fabG, HN018_15615, HN018_16360, HN018_19045, HN018_22835, HN018_24440, HN018_24750, HN018_26385, HN018_27320, HN018_27860.
  (3R)-3-Hydroxyacyl-[acyl-carrier protein] <=> trans-2,3-Dehydroacyl-[acyl-carrier protein]. (3R)-3-Hydroxyacyl-[acyl-carrier protein] <=> trans-2,3-Dehydroacyl-[acyl-carrier protein] + H2O (R10208, EC 4.2.1.59). Catalysed by 3-hydroxyacyl-[acyl-carrier-protein] dehydratase: fabZ, HN018_15330.
  UDP-N-acetylmuramoyl-L-alanine <=> UDP-N-acetylmuramoyl-L-alanyl-D-glutamate. ATP + UDP-N-acetylmuramoyl-L-alanine + D-Glutamate <=> ADP + Orthophosphate + UDP-N-acetylmuramoyl-L-alanyl-D-glutamate (R02783, EC 6.3.2.9). Catalysed by UDP-N-acetylmuramoylalanine--D-glutamate ligase: HN018_14055.
  UDP-N-acetylmuramoyl-L-alanyl-gamma-D-glutamyl-L-lysine <=> UDPMurNAc(oyl-L-Ala-D-gamma-Glu-L-Lys-D-Ala-D-Ala). ATP + UDP-N-acetylmuramoyl-L-alanyl-gamma-D-glutamyl-L-lysine + D-Alanyl-D-alanine <=> ADP + Orthophosphate + UDPMurNAc(oyl-L-Ala-D-gamma-Glu-L-Lys-D-Ala-D-Ala) (R04573, EC 6.3.2.10). Catalysed by UDP-N-acetylmuramoyl-tripeptide--D-alanyl-D-alanine ligase: murF.
  UDPMurNAc(oyl-L-Ala-D-gamma-Glu-L-Lys-D-Ala-D-Ala) <=> MurAc(oyl-L-Ala-D-gamma-Glu-L-Lys-D-Ala-D-Ala)-diphospho-undecaprenol. UDPMurNAc(oyl-L-Ala-D-gamma-Glu-L-Lys-D-Ala-D-Ala) + di-trans,poly-cis-Undecaprenyl phosphate <=> UMP + MurAc(oyl-L-Ala-D-gamma-Glu-L-Lys-D-Ala-D-Ala)-diphospho-undecaprenol (R05629, EC 2.7.8.13). Catalysed by phospho-N-acetylmuramoyl-pentapeptide-transferase: HN018_14050.
  MurAc(oyl-L-Ala-D-gamma-Glu-L-Lys-D-Ala-D-Ala)-diphospho-undecaprenol <=> Undecaprenyl-diphospho-N-acetylmuramoyl-(N-acetylglucosamine)-L-alanyl-gamma-D-glutamyl-L-lysyl-D-alanyl-D-alanine. MurAc(oyl-L-Ala-D-gamma-Glu-L-Lys-D-Ala-D-Ala)-diphospho-undecaprenol + UDP-N-acetyl-alpha-D-glucosamine <=> Undecaprenyl-diphospho-N-acetylmuramoyl-(N-acetylglucosamine)-L-alanyl-gamma-D-glutamyl-L-lysyl-D-alanyl-D-alanine + UDP (R05662, EC 2.4.1.227). Catalysed by UDP-N-acetylglucosamine--N-acetylmuramyl-(pentapeptide) pyrophosphoryl-undecaprenol N-acetylglucosamine transferase: murG.
  XTP <=> Xanthosine 5'-phosphate. XTP + H2O <=> Xanthosine 5'-phosphate + Diphosphate (R02720, EC 3.6.1.66). Catalysed by XTP/dITP diphosphohydrolase: rdgB.
  5-Hydroxyindoleacetaldehyde <=> Serotonin. Serotonin + H2O + Oxygen <=> 5-Hydroxyindoleacetaldehyde + Ammonia + Hydrogen peroxide (R02908, EC 1.4.3.4). Catalysed by monoamine oxidase: HN018_01170, HN018_08895, HN018_09710.
  Pantetheine <=> Pantetheine 4'-phosphate. ATP + Pantetheine <=> ADP + Pantetheine 4'-phosphate (R02971, EC 2.7.1.33). Catalysed by type III pantothenate kinase: HN018_11105.
  UDP-N-acetylmuramoyl-L-alanine <=> UDP-N-acetylmuramate. ATP + UDP-N-acetylmuramate + L-Alanine <=> ADP + Orthophosphate + UDP-N-acetylmuramoyl-L-alanine (R03193, EC 6.3.2.8). Catalysed by UDP-N-acetylmuramate--alanine ligase: HN018_14070.
  2',3'-Cyclic AMP <=> 3'-AMP. 2',3'-Cyclic AMP + H2O <=> 3'-AMP (R03537, EC 3.1.4.16). Catalysed by 2',3'-cyclic-nucleotide 2'-phosphodiesterase / 3'-nucleotidase: HN018_01440; 2',3'-cyclic-nucleotide 2'-phosphodiesterase: HN018_08415.
  3'-AMP <=> Adenosine. 3'-AMP + H2O <=> Adenosine + Orthophosphate (R01562, EC 3.1.3.6). Catalysed by 2',3'-cyclic-nucleotide 2'-phosphodiesterase / 3'-nucleotidase: HN018_01440.
  2',3'-Cyclic UMP <=> 3'-UMP. 2',3'-Cyclic UMP + H2O <=> 3'-UMP (R03538, EC 3.1.4.16). Catalysed by 2',3'-cyclic-nucleotide 2'-phosphodiesterase / 3'-nucleotidase: HN018_01440; 2',3'-cyclic-nucleotide 2'-phosphodiesterase: HN018_08415.
  3'-UMP <=> Uridine. 3'-UMP + H2O <=> Uridine + Orthophosphate (R01877, EC 3.1.3.6). Catalysed by 2',3'-cyclic-nucleotide 2'-phosphodiesterase / 3'-nucleotidase: HN018_01440.
  Cyanate <=> Carbamate. Cyanate + H+ + HCO3- <=> CO2 + Carbamate (R03546, EC 4.2.1.104). Catalysed by cyanate lyase: cynS (HN018_19670).
  Carbamate <=> Carbamoyl phosphate. ATP + Carbamate <=> ADP + Carbamoyl phosphate (R01395, EC 6.3.5.5). Catalysed by carbamoyl-phosphate synthase large subunit: carB; carbamoyl-phosphate synthase small subunit: carA.
  D-Allose 6-phosphate <=> D-Allulose 6-phosphate (R09030, EC 5.3.1.6). Catalysed by ribose 5-phosphate isomerase B: HN018_01300, HN018_25750.
  L-Selenocysteine <=> L-Alanine + Hydrogen selenide. L-Selenocysteine + Reduced acceptor <=> Hydrogen selenide + L-Alanine + Acceptor (R03599, EC 4.4.1.16). Catalysed by cysteine desulfurase / selenocysteine lyase: HN018_11265.
  2-Dehydro-3-deoxy-L-fuconate <=> L-Fuconate. L-Fuconate <=> 2-Dehydro-3-deoxy-L-fuconate + H2O (R03688, EC 4.2.1.68). Catalysed by L-fuconate dehydratase: HN018_02390.
  Aminoacetone <=> Methylglyoxal. Aminoacetone + H2O + Oxygen <=> Methylglyoxal + Ammonia + Hydrogen peroxide (R02529, EC 1.4.3.4). Catalysed by monoamine oxidase: HN018_01170, HN018_08895, HN018_09710.
  Phylloquinone <=> Phylloquinol. Phylloquinone + NADH + H+ <=> Phylloquinol + NAD+ (R03816, EC 1.6.5.2). Catalysed by NAD(P)H dehydrogenase (quinone): HN018_24585; NAD(P)H dehydrogenase (quinone): wrbA; NAD(P)H dehydrogenase (quinone): HN018_26565.
  Glutaminyl-tRNA <=> L-Glutamyl-tRNA(Gln). Glutaminyl-tRNA + L-Glutamate + Orthophosphate + ADP <=> L-Glutamyl-tRNA(Gln) + L-Glutamine + ATP + H2O (R03905, EC 6.3.5.7). Catalysed by aspartyl-tRNA(Asn)/glutamyl-tRNA(Gln) amidotransferase subunit A: gatA (HN018_10910); aspartyl-tRNA(Asn)/glutamyl-tRNA(Gln) amidotransferase subunit B: gatB (HN018_10905); aspartyl-tRNA(Asn)/glutamyl-tRNA(Gln) amidotransferase subunit C: gatC (HN018_10915).
  2',3'-Cyclic CMP <=> 3'-CMP. 2',3'-Cyclic CMP + H2O <=> 3'-CMP (R03929, EC 3.1.4.16). Catalysed by 2',3'-cyclic-nucleotide 2'-phosphodiesterase / 3'-nucleotidase: HN018_01440; 2',3'-cyclic-nucleotide 2'-phosphodiesterase: HN018_08415.
  3'-CMP <=> Cytidine. 3'-CMP + H2O <=> Cytidine + Orthophosphate (R02370, EC 3.1.3.6). Catalysed by 2',3'-cyclic-nucleotide 2'-phosphodiesterase / 3'-nucleotidase: HN018_01440.
  3-Hydroxyisovaleryl-CoA <=> 3-Methylcrotonyl-CoA. 3-Hydroxyisovaleryl-CoA <=> 3-Methylcrotonyl-CoA + H2O (R04137, EC 4.2.1.17). Catalysed by enoyl-CoA hydratase: HN018_09425.
  2-Aminoethylphosphonate <=> Phosphonoacetaldehyde. 2-Aminoethylphosphonate + Pyruvate <=> Phosphonoacetaldehyde + L-Alanine (R04152, EC 2.6.1.37). Catalysed by 2-aminoethylphosphonate-pyruvate transaminase: HN018_01970.
  alpha-D-Galactosyl-(1->4)-beta-D-galactosyl-(1->4)-beta-D-glucosyl-(1<->1)-ceramide <=> Lactosylceramide. alpha-D-Galactosyl-(1->4)-beta-D-galactosyl-(1->4)-beta-D-glucosyl-(1<->1)-ceramide + H2O <=> D-Galactose + Lactosylceramide (R03618, EC 3.2.1.22). Catalysed by alpha-galactosidase: HN018_11340; alpha-galactosidase: HN018_17715.
  (2S,3S)-3-Hydroxy-2-methylbutanoyl-CoA <=> 2-Methylbut-2-enoyl-CoA. (2S,3S)-3-Hydroxy-2-methylbutanoyl-CoA <=> 2-Methylbut-2-enoyl-CoA + H2O (R04204, EC 4.2.1.17). Catalysed by enoyl-CoA hydratase: HN018_09425.
  2-Methylbut-2-enoyl-CoA <=> (S)-2-Methylbutanoyl-CoA. (S)-2-Methylbutanoyl-CoA + Acceptor <=> 2-Methylbut-2-enoyl-CoA + Reduced acceptor (R03172, EC 1.3.8.7). Catalysed by acyl-CoA dehydrogenase: HN018_00640.
  O-1-Alk-1-enyl-2-acyl-sn-glycero-3-phosphoethanolamine <=> 1-Alkenyl-2-acylglycerol. O-1-Alk-1-enyl-2-acyl-sn-glycero-3-phosphoethanolamine + H2O <=> 1-Alkenyl-2-acylglycerol + Ethanolamine phosphate (R07381, EC 3.1.4.3). Catalysed by phospholipase C: HN018_07555, HN018_15680.
  5-Hydroxykynurenamine <=> 4,6-Dihydroxyquinoline. 5-Hydroxykynurenamine + H2O + Oxygen <=> 4,6-Dihydroxyquinoline + Ammonia + Hydrogen peroxide + H2O (R04908, EC 1.4.3.4). Catalysed by monoamine oxidase: HN018_01170, HN018_08895, HN018_09710.
  5-Hydroxykynurenamine <=> 5-Hydroxykynurenine. 5-Hydroxykynurenamine + CO2 <=> 5-Hydroxykynurenine (R04909, EC 4.1.1.28). Catalysed by aromatic-L-amino-acid/L-tryptophan decarboxylase: HN018_12605.
  L-Selenocystathionine <=> Selenohomocysteine. L-Selenocystathionine + H2O <=> Selenohomocysteine + Ammonia + Pyruvate (R04941, EC 4.4.1.13). Catalysed by cysteine-S-conjugate beta-lyase: metC; cysteine-S-conjugate beta-lyase: HN018_01090.
  Selenohomocysteine <=> L-Selenomethionine. Selenohomocysteine + 5-Methyltetrahydropteroyltri-L-glutamate <=> L-Selenomethionine + Tetrahydropteroyltri-L-glutamate (R09365, EC 2.1.1.13). Catalysed by 5-methyltetrahydrofolate--homocysteine methyltransferase: metH.
  L-Selenomethionine <=> Methaneselenol. L-Selenomethionine + H2O <=> Methaneselenol + Ammonia + 2-Oxobutanoate (R04770, EC 4.4.1.11). Catalysed by methionine-gamma-lyase: HN018_07955.
  L-Selenomethionine <=> Selenomethionyl-tRNA(Met). ATP + L-Selenomethionine + tRNA(Met) <=> AMP + Diphosphate + Selenomethionyl-tRNA(Met) (R04773, EC 6.1.1.10). Catalysed by methionyl-tRNA synthetase: HN018_10695.
  2',3'-Cyclic GMP <=> Guanosine 3'-phosphate. 2',3'-Cyclic GMP + H2O <=> Guanosine 3'-phosphate (R05135, EC 3.1.4.16). Catalysed by 2',3'-cyclic-nucleotide 2'-phosphodiesterase / 3'-nucleotidase: HN018_01440; 2',3'-cyclic-nucleotide 2'-phosphodiesterase: HN018_08415.
  Guanosine 3'-phosphate <=> Guanosine. Guanosine 3'-phosphate + H2O <=> Guanosine + Orthophosphate (R02148, EC 3.1.3.6). Catalysed by 2',3'-cyclic-nucleotide 2'-phosphodiesterase / 3'-nucleotidase: HN018_01440.
  trans-3-Chloroallyl aldehyde <=> trans-3-Chloro-2-propene-1-ol. trans-3-Chloro-2-propene-1-ol + NAD+ <=> trans-3-Chloroallyl aldehyde + NADH + H+ (R05233, EC 1.1.1.1). Catalysed by S-(hydroxymethyl)glutathione dehydrogenase / alcohol dehydrogenase: HN018_17740; alcohol dehydrogenase, propanol-preferring: HN018_18250, HN018_25320, adhP.
  trans-3-Chloro-2-propene-1-ol <=> trans-1,3-Dichloropropene. trans-1,3-Dichloropropene + H2O <=> trans-3-Chloro-2-propene-1-ol + Hydrochloric acid (R05367, EC 3.8.1.5). Catalysed by haloalkane dehalogenase: HN018_03895, HN018_27605.
  cis-3-Chloroallyl aldehyde <=> cis-3-Chloro-2-propene-1-ol. cis-3-Chloro-2-propene-1-ol + NAD+ <=> cis-3-Chloroallyl aldehyde + NADH + H+ (R05234, EC 1.1.1.1). Catalysed by S-(hydroxymethyl)glutathione dehydrogenase / alcohol dehydrogenase: HN018_17740; alcohol dehydrogenase, propanol-preferring: HN018_18250, HN018_25320, adhP.
  cis-3-Chloro-2-propene-1-ol <=> cis-1,3-Dichloropropene. cis-1,3-Dichloropropene + H2O <=> cis-3-Chloro-2-propene-1-ol + Hydrochloric acid (R05368, EC 3.8.1.5). Catalysed by haloalkane dehalogenase: HN018_03895, HN018_27605.
  2-Chloroethanol <=> 1,2-Dichloroethane. 1,2-Dichloroethane + H2O <=> 2-Chloroethanol + Hydrochloric acid (R05284, EC 3.8.1.5). Catalysed by haloalkane dehalogenase: HN018_03895, HN018_27605.
  Chloroacetic acid <=> Glycolate. Chloroacetic acid + H2O <=> Glycolate + Hydrochloric acid (R05287, EC 3.8.1.2, 3.8.1.3). Catalysed by 2-haloacid dehalogenase: HN018_19725; haloacetate dehalogenase: HN018_12610.
  2-Chloromaleylacetate <=> 2-Maleylacetate. 2-Chloromaleylacetate + NADH <=> 2-Maleylacetate + NAD+ + Cl- (R05355, EC 1.3.1.32). Catalysed by maleylacetate reductase: HN018_04185.
  cis-2-Chloro-4-carboxymethylenebut-2-en-1,4-olide <=> 2-Chloromaleylacetate. cis-2-Chloro-4-carboxymethylenebut-2-en-1,4-olide + H2O <=> 2-Chloromaleylacetate (R05511, EC 3.1.1.45). Catalysed by carboxymethylenebutenolidase: HN018_15420, HN018_21075.
  4-Chlorocatechol <=> 5-Chloro-2-hydroxymuconic semialdehyde. 4-Chlorocatechol + Oxygen <=> 5-Chloro-2-hydroxymuconic semialdehyde (R05406, EC 1.13.11.2). Catalysed by catechol 2,3-dioxygenase: HN018_24405.
  1-Carboxybiuret <=> Urea-1,3-dicarboxylate. 1-Carboxybiuret + H2O <=> Urea-1,3-dicarboxylate + Ammonia (R12333, EC 3.5.1.131). Catalysed by 1-carboxybiuret hydrolase: HN018_07495.
  Cobalt-precorrin 3 <=> Cobalt-precorrin 4. Cobalt-precorrin 3 + S-Adenosyl-L-methionine <=> Cobalt-precorrin 4 + S-Adenosyl-L-homocysteine (R05809, EC 2.1.1.131). Catalysed by precorrin-3B C17-methyltransferase / cobalt-factor III methyltransferase: cobJ.
  L-Allothreonine <=> Glycine. L-Allothreonine <=> Glycine + Acetaldehyde (R06171, EC 4.1.2.48). Catalysed by threonine aldolase: HN018_01570, HN018_13290.
  D-Arabitol <=> D-Xylulose. D-Arabitol + NADP+ <=> D-Xylulose + NADPH + H+ (R07143, EC 1.1.1.287). Catalysed by D-arabinitol dehydrogenase (NADP+): HN018_01245.
  D-Arabitol <=> D-Ribulose. D-Arabitol + NADP+ <=> D-Ribulose + NADPH + H+ (R07144, EC 1.1.1.287). Catalysed by D-arabinitol dehydrogenase (NADP+): HN018_01245.
  4-Fluoromuconolactone <=> 2-Maleylacetate. 4-Fluoromuconolactone + H2O <=> 2-Maleylacetate + Hydrofluoric acid (R08121, EC 3.1.1.45). Catalysed by carboxymethylenebutenolidase: HN018_15420, HN018_21075.
  1D-chiro-Inositol <=> 1-Keto-D-chiro-inositol. 1D-chiro-Inositol + NAD+ <=> 1-Keto-D-chiro-inositol + NADH + H+ (R09951, EC 1.1.1.369). Catalysed by myo-inositol 2-dehydrogenase / D-chiro-inositol 1-dehydrogenase: iolG.
  Linamarin <=> Acetone cyanohydrin. Linamarin + H2O <=> Acetone cyanohydrin + beta-D-Glucose (R10040, EC 3.2.1.21). Catalysed by beta-glucosidase: HN018_00580, HN018_17460.
  2-Dehydro-3-deoxy-L-fuconate <=> 2,4-Diketo-3-deoxy-L-fuconate. 2-Dehydro-3-deoxy-L-fuconate + NAD+ <=> 2,4-Diketo-3-deoxy-L-fuconate + NADH + H+ (R10690, EC 1.1.1.434). Catalysed by 2-dehydro-3-deoxy-L-fuconate 4-dehydrogenase: HN018_15120.
  Propan-2-ol <=> Acetone. Propan-2-ol + NAD+ <=> Acetone + NADH + H+ (R10703, EC 1.1.1.-). Catalysed by NAD+-dependent secondary alcohol dehydrogenase Adh1: HN018_08475.
  2-Aminoethylphosphonate <=> (2-Amino-1-hydroxyethyl)phosphonate. 2-Aminoethylphosphonate + 2-Oxoglutarate + Oxygen <=> (2-Amino-1-hydroxyethyl)phosphonate + Succinate + CO2 (R10724, EC 1.14.11.46). Catalysed by 2-aminoethylphosphonate dioxygenase: HN018_01530.
  L-Allothreonine <=> L-2-Amino-3-oxobutanoic acid. L-Allothreonine + NADP+ <=> L-2-Amino-3-oxobutanoic acid + NADPH + H+ (R10851, EC 1.1.1.381). Catalysed by 3-hydroxy acid dehydrogenase / malonic semialdehyde reductase: HN018_04620.
  (S)-2-Aminobutanoate <=> 2-Oxobutanoate. (S)-2-Aminobutanoate + 2-Oxoglutarate <=> 2-Oxobutanoate + L-Glutamate (R10991, EC 2.6.1.42). Catalysed by branched-chain amino acid aminotransferase: HN018_11465.
  (S)-2-Aminobutanoate <=> gamma-L-Glutamyl-L-2-aminobutyrate. ATP + L-Glutamate + (S)-2-Aminobutanoate <=> ADP + Orthophosphate + gamma-L-Glutamyl-L-2-aminobutyrate (R10993, EC 6.3.2.2). Catalysed by glutamate---cysteine ligase: HN018_01435.
  gamma-L-Glutamyl-L-2-aminobutyrate <=> Ophthalmate. ATP + gamma-L-Glutamyl-L-2-aminobutyrate + Glycine <=> ADP + Orthophosphate + Ophthalmate (R10994, EC 6.3.2.3). Catalysed by glutathione synthase: gshB.
  H. pylori KDO2-lipid IVA <=> Stearoyl-KDO2-lipid IVA. Octadecanoyl-[acyl-carrier protein] + H. pylori KDO2-lipid IVA <=> Stearoyl-KDO2-lipid IVA + Acyl-carrier protein (R12193, EC 2.3.1.-). Catalysed by Kdo2-lipid IVA lauroyltransferase/acyltransferase: HN018_20235.
  Acyl-[acyl-carrier protein] <=> Acyl phosphate. Acyl-[acyl-carrier protein] + Orthophosphate <=> Acyl phosphate + Acyl-carrier protein (R12240, EC 2.3.1.274). Catalysed by phosphate acyltransferase: plsX (HN018_11430).
  Daidzin <=> Daidzein. Daidzin + H2O <=> Daidzein + beta-D-Glucose (R13051, EC 3.2.1.21). Catalysed by beta-glucosidase: HN018_00580, HN018_17460.
  beta-L-Fucopyranose <=> L-Fucono-1,5-lactone. beta-L-Fucopyranose + NADP+ <=> L-Fucono-1,5-lactone + NADPH + H+ (R13105, EC 1.1.1.435). Catalysed by L-fucose dehydrogenase: HN018_02395.
  Acyl-[acyl-carrier protein] + Malonyl-[acyl-carrier protein] <=> 3-Oxoacyl-[acyl-carrier protein] + CO2 + Acyl-carrier protein (R02768, EC 2.3.1.179, 2.3.1.41). Catalysed by 3-oxoacyl-[acyl-carrier-protein] synthase I: HN018_15350; 3-oxoacyl-[acyl-carrier-protein] synthase II: fabF.
  1,3,4,6-Tetrachloro-1,4-cyclohexadiene + H2O <=> 2,4,5-Trichloro-2,5-cyclohexadiene-1-ol + Hydrochloric acid (R05369, EC 3.8.1.5). Catalysed by haloalkane dehalogenase: HN018_03895, HN018_27605.
  2,4,5-Trichloro-2,5-cyclohexadiene-1-ol + H2O <=> 2,5-Dichloro-2,5-cyclohexadiene-1,4-diol + Hydrochloric acid (R05370, EC 3.8.1.5). Catalysed by haloalkane dehalogenase: HN018_03895, HN018_27605.

[Other genes on the map]
  petA (HN018_14010): ubiquinol-cytochrome c reductase iron-sulfur subunit [K00411; EC 7.1.1.8]
  HN018_12205: cytochrome b [K00412]
  HN018_12200: cytochrome c1 [K00413]
  HN018_20195: F0F1 ATP synthase subunit A [K02108]
  HN018_20180: F0F1 ATP synthase subunit B [K02109]
  HN018_20185: hypothetical protein [K02109]
  HN018_03115: F0F1 ATP synthase subunit alpha [K02111; EC 7.1.2.2, 7.2.2.1]
  atpD (HN018_03125): F0F1 ATP synthase subunit beta [K02112; EC 7.1.2.2, 7.2.2.1]
  atpH (HN018_03110): ATP synthase F1 subunit delta [K02113]
  atpC (HN018_03130): ATP synthase F1 subunit epsilon [K02114]
  HN018_03120: F0F1 ATP synthase subunit gamma [K02115]
  HN018_20190: F0F1 ATP synthase subunit C [K02128]
  HN018_06355: hypothetical protein [K02274; EC 7.1.1.9]
  ctaD (HN018_20735): cytochrome c oxidase subunit I [K02274; EC 7.1.1.9]
  coxB (HN018_20730): cytochrome c oxidase subunit II [K02275; EC 7.1.1.9]
  HN018_20740: cytochrome oxidase subunit III [K02276; EC 7.1.1.9]
  HN018_20745: oxidase [K02277; EC 7.1.1.9]
  HN018_12510: cytochrome O ubiquinol oxidase [K02299]
  cyoC (HN018_13510): cytochrome o ubiquinol oxidase subunit III [K02299]
  HN018_22255: cytochrome (ubi)quinol oxidase subunit III [K02299]
  HN018_24070: cytochrome o ubiquinol oxidase subunit III [K02299]
  HN018_12505: hypothetical protein [K02300]
  cyoD (HN018_13505): cytochrome o ubiquinol oxidase subunit IV [K02300]
  cyoD (HN018_22250): cytochrome o ubiquinol oxidase subunit IV [K02300]
  HN018_24065: cytochrome-c oxidase [K02300]
  HN018_02420: ribose ABC transporter [K02431; EC 5.1.3.29]
  nagB (HN018_09315): glucosamine-6-phosphate deaminase [K02564; EC 3.5.99.6]
  HN018_14035: penicillin-binding protein 2 [K03587; EC 3.4.16.4]
  HN018_19010: NAD(P)/FAD-dependent oxidoreductase [K03885; EC 1.6.5.9]
  HN018_22240: FAD-dependent oxidoreductase [K03885; EC 1.6.5.9]
  HN018_02470: PBP1A family penicillin-binding protein [K05366; EC 2.4.99.28, 3.4.16.4]
  HN018_00350: penicillin-binding protein 1C [K05367; EC 2.4.99.28]
  mrdA (HN018_17465): penicillin-binding protein 2 [K05515; EC 3.4.16.4]
  HN018_04660: D-alanyl-D-alanine carboxypeptidase [K07258; EC 3.4.16.4]
  HN018_10710: D-alanyl-D-alanine carboxypeptidase [K07258; EC 3.4.16.4]
  HN018_04800: c-type cytochrome [K08738]
  crtI (HN018_16745): phytoene desaturase [K10210; EC 1.14.99.44]
  HN018_10540: hypothetical protein [K14340; EC 2.4.1.-]
  HN018_18585: SDR family NAD(P)-dependent oxidoreductase [K28561; EC 1.-.-.-]
  HN018_06635: glycosyltransferase [K29114; EC 2.4.1.-]

[Modules complete in this genome]
  Valine/isoleucine biosynthesis, pyruvate => valine / 2-oxobutanoate => isoleucine (M00019)
  Serine biosynthesis, glycerate-3P => serine (M00020)
  Cysteine biosynthesis, serine => cysteine (M00021)
  Shikimate pathway, phosphoenolpyruvate + erythrose-4P => chorismate (M00022)
  Tryptophan biosynthesis, chorismate => tryptophan (M00023)
  Histidine biosynthesis, PRPP => histidine (M00026)
  Ornithine biosynthesis, glutamate => ornithine (M00028)
  Pyrimidine degradation, uracil => beta-alanine, thymine => 3-aminoisobutanoate (M00046)
  De novo purine biosynthesis, PRPP + glutamine => IMP (M00048)
  Adenine ribonucleotide biosynthesis, IMP => ADP,ATP (M00049)
  Guanine ribonucleotide biosynthesis, IMP => GDP,GTP (M00050)
  Pyrimidine ribonucleotide biosynthesis, UMP => UDP/UTP,CDP/CTP (M00052)
  Polyamine biosynthesis, arginine => ornithine => putrescine (M00134)
  Deoxyribonucleotide biosynthesis, ADP/GDP/CDP/UDP => dATP/dGTP/dCTP/dUTP (M00053)
  beta-Oxidation, acyl-CoA synthesis (M00086)
  NADH:quinone oxidoreductase, prokaryotes (M00144)
  Succinate dehydrogenase, prokaryotes (M00149)
  Citrate cycle, first carbon oxidation, oxaloacetate => 2-oxoglutarate (M00010)
  Citrate cycle, second carbon oxidation, 2-oxoglutarate => oxaloacetate (M00011)
  Glycolysis, core module involving three-carbon compounds (M00002)
  Gluconeogenesis, oxaloacetate => fructose-6P (M00003)
  Pentose phosphate pathway (Pentose phosphate cycle) (M00004)
  PRPP biosynthesis, ribose-5P => PRPP (M00005)
  Pentose phosphate pathway, oxidative phase, glucose-6P => ribulose-5P (M00006)
  Glycolysis (Embden-Meyerhof pathway), glucose => pyruvate (M00001)
  NAD biosynthesis, aspartate => quinolinate => NAD (M00115)
  Glutathione biosynthesis, glutamate => glutathione (M00118)
  Pentose phosphate pathway, non-oxidative phase, fructose-6P => ribose-5P (M00007)
  Citrate cycle (TCA cycle, Krebs cycle) (M00009)
  Proline biosynthesis, glutamate => proline (M00015)
  Lysine biosynthesis, succinyl-DAP pathway, aspartate => lysine (M00016)
  Threonine biosynthesis, aspartate => homoserine => threonine (M00018)
  Coenzyme A biosynthesis, pantothenate => CoA (M00120)
  Cobalamin biosynthesis, cobyrinate a,c-diamide => cobalamin (M00122)
  Biotin biosynthesis, pimeloyl-ACP/CoA => biotin (M00123)
  Lycopene biosynthesis, geranylgeranyl-PP => lycopene (M00097)
  Assimilatory sulfate reduction, sulfate => H2S (M00176)
  Cytochrome bc1 complex respiratory unit (M00151)
  Cytochrome c oxidase, prokaryotes (M00155)
  UDP-Glc biosynthesis, Glc => UDP-Glc (M00549)
  Galactonate degradation, De Ley-Doudoroff pathway, galactonate => glycerate-3P (M00552)
  Glycine cleavage system (M00621)
  Cytochrome o ubiquinol oxidase (M00417)
  Assimilatory nitrate reduction, nitrate => ammonia (M00531)
  Isoleucine biosynthesis, threonine => 2-oxobutanoate => isoleucine (M00570)
  Pimeloyl-ACP biosynthesis, BioC-BioH pathway, malonyl-ACP => pimeloyl-ACP (M00572)
  Leucine biosynthesis, 2-oxoisovalerate => 2-oxoisocaproate (M00432)
  Fatty acid biosynthesis, initiation (M00082)
  Fatty acid biosynthesis, elongation (M00083)
  CAM (Crassulacean acid metabolism), dark (M00168)
  Pyruvate oxidation, pyruvate => acetyl-CoA (M00307)
  beta-Oxidation (M00087)
  Phosphatidylcholine (PC) biosynthesis, PE => PC (M00091)
  Phosphatidylethanolamine (PE) biosynthesis, PA => PS => PE (M00093)
  Arginine biosynthesis, ornithine => arginine (M00844)
  dTDP-L-Rha biosynthesis, Glc-1P => dTDP-L-Rha (M00793)
  Lipoic acid biosynthesis, plants and bacteria, octanoyl-ACP => dihydrolipoyl-E2/H (M00881)
  Molybdenum cofactor biosynthesis, GTP => molybdenum cofactor (M00880)
  Pyrimidine deoxyribonucleotide biosynthesis, UDP => dTTP (M00938)
  Proline degradation, proline => glutamate (M00970)
  UDP-GlcNAc biosynthesis, prokaryotes, Fru-6P => UDP-GlcNAc (M00909)
  Thiamine salvage pathway, HMP/HET => TMP (M00899)
  UDP-MurNAc biosynthesis, Fru-6P => UDP-MurNAc (M00995)
  PreQ1 biosynthesis, GTP => 7-Aminomethyl-7-deazaguanine (M00988)
  UDP-GlcA/GalA biosynthesis, UDP-Glc => UDP-GlcA => UDP-GalA (M00999)
  Ornithine-ammonia cycle (M00978)
  UDP-Galf biosynthesis, UDP-Glc => UDP-Galf (M01004)
  Methylcitrate cycle (M00982)
  GDP-Man biosynthesis, Fru-6P => GDP-Man (M01000)
  GDP-D-Rha biosynthesis, GDP-Man => GDP-D-Rha (M01018)

[Related pathways]
  Glycolysis / Gluconeogenesis; Citrate cycle (TCA cycle); Pentose phosphate pathway; Pentose and glucuronate interconversions; Fructose and mannose metabolism; Galactose metabolism; Ascorbate and aldarate metabolism; Fatty acid biosynthesis; Fatty acid degradation; Mycolic acid biosynthesis; Steroid biosynthesis; Ubiquinone and other terpenoid-quinone biosynthesis; Oxidative phosphorylation; Arginine biosynthesis; Purine metabolism; Pyrimidine metabolism; Alanine, aspartate and glutamate metabolism; Glycine, serine and threonine metabolism; Monobactam biosynthesis; Cysteine and methionine metabolism; Valine, leucine and isoleucine degradation; Valine, leucine and isoleucine biosynthesis; Lysine biosynthesis; Lysine degradation; Penicillin and cephalosporin biosynthesis; Arginine and proline metabolism; Carbapenem biosynthesis; Histidine metabolism; Tyrosine metabolism; Phenylalanine metabolism; Chlorocyclohexane and chlorobenzene degradation; Benzoate degradation; Fluorobenzoate degradation; Tryptophan metabolism; Phenylalanine, tyrosine and tryptophan biosynthesis; Novobiocin biosynthesis; Phenazine biosynthesis; beta-Alanine metabolism; Taurine and hypotaurine metabolism; Phosphonate and phosphinate metabolism; Selenocompound metabolism; Cyanoamino acid metabolism; D-Amino acid metabolism; Glutathione metabolism; Starch and sucrose metabolism; Amino sugar and nucleotide sugar metabolism; Streptomycin biosynthesis; Polyketide sugar unit biosynthesis; Acarbose and validamycin biosynthesis; Lipopolysaccharide biosynthesis; O-Antigen nucleotide sugar biosynthesis; Exopolysaccharide biosynthesis; Peptidoglycan biosynthesis; Teichoic acid biosynthesis; Glycerolipid metabolism; Inositol phosphate metabolism; Glycerophospholipid metabolism; Arabinogalactan biosynthesis - Mycobacterium; alpha-Linolenic acid metabolism; Sphingolipid metabolism; Pyruvate metabolism; Xylene degradation; Toluene degradation; Chloroalkane and chloroalkene degradation; Naphthalene degradation; Aminobenzoate degradation; Glyoxylate and dicarboxylate metabolism; Nitrotoluene degradation; Propanoate metabolism; Styrene degradation; Butanoate metabolism; C5-Branched dibasic acid metabolism; One carbon pool by folate; Methane metabolism; Carbon fixation by Calvin cycle; Other carbon fixation pathways; Thiamine metabolism; Riboflavin metabolism; Vitamin B6 metabolism; Nicotinate and nicotinamide metabolism; Pantothenate and CoA biosynthesis; Biotin metabolism; Lipoic acid metabolism; Folate biosynthesis; Atrazine degradation; Porphyrin metabolism; Terpenoid backbone biosynthesis; Limonene degradation; Carotenoid biosynthesis; Pinene, camphor and geraniol degradation; Sesquiterpenoid and triterpenoid biosynthesis; Nitrogen metabolism; Sulfur metabolism; Caprolactam degradation; Degradation of flavonoids; Biosynthesis of various antibiotics; Biosynthesis of various plant secondary metabolites; Biosynthesis of unsaturated fatty acids; Biosynthesis of vancomycin group antibiotics
